Pathway: Citrate cycle (TCA cycle) - Sinorhizobium meliloti Rm41
KEGG pathway smi00020
Organism: Sinorhizobium meliloti Rm41 (Prokaryotes > Bacteria > Alphaproteobacteria > Sinorhizobium)
Projected from a reference pathway through KEGG orthologs, so not all of it need apply to this organism.
Class: Metabolism > Carbohydrate metabolism

The citrate cycle (TCA cycle, Krebs cycle) is an important aerobic pathway for the final steps of the oxidation of carbohydrates and fatty acids. The cycle starts with acetyl-CoA, the activated form of acetate, derived from glycolysis and pyruvate oxidation for carbohydrates and from beta oxidation of fatty acids. The two-carbon acetyl group in acetyl-CoA is transferred to the four-carbon compound of oxaloacetate to form the six-carbon compound of citrate. In a series of reactions two carbons in citrate are oxidized to CO2 and the reaction pathway supplies NADH for use in the oxidative phosphorylation and other metabolic processes. The pathway also supplies important precursor metabolites including 2-oxoglutarate. At the end of the cycle the remaining four-carbon part is transformed back to oxaloacetate. According to the genome sequence data, many organisms seem to lack genes for the full cycle, but contain genes for specific segments.

Citrate cycle (TCA cycle, Krebs cycle) (module M00009, complete in this genome):
1. Acetyl-CoA + Oxaloacetate <=> Citrate. Citrate + CoA <=> Acetyl-CoA + H2O + Oxaloacetate (R00351, EC 2.3.3.1). Catalysed by citrate synthase: gltA (BN406_01240).
2. Citrate <=> Isocitrate. Citrate <=> cis-Aconitate + H2O (R01325, EC 4.2.1.3). Catalysed by aconitate hydratase: acnA (BN406_03030). Then: Isocitrate <=> cis-Aconitate + H2O (R01900, EC 4.2.1.3). Catalysed by aconitate hydratase: acnA. Alternatively: Citrate <=> Isocitrate (R01324, EC 4.2.1.3). Catalysed by aconitate hydratase: acnA.
3. Isocitrate => 2-Oxoglutarate. Isocitrate + NADP+ <=> Oxalosuccinate + NADPH + H+ (R01899, EC 1.1.1.42). Catalysed by isocitrate dehydrogenase: icd (BN406_01525). Then: Oxalosuccinate <=> 2-Oxoglutarate + CO2 (R00268, EC 1.1.1.42). Catalysed by isocitrate dehydrogenase: icd. Alternatively: Isocitrate + NADP+ <=> 2-Oxoglutarate + CO2 + NADPH + H+ (R00267, EC 1.1.1.42). Catalysed by isocitrate dehydrogenase: icd.
4. 2-Oxoglutarate + Enzyme N6-(lipoyl)lysine => [Dihydrolipoyllysine-residue succinyltransferase] S-succinyldihydrolipoyllysine. 2-Oxoglutarate + Thiamin diphosphate <=> 3-Carboxy-1-hydroxypropyl-ThPP + CO2 (R00621, EC 1.2.4.2). Catalysed by 2-oxoglutarate dehydrogenase E1 component: sucA (BN406_02909). Then: 3-Carboxy-1-hydroxypropyl-ThPP + Enzyme N6-(lipoyl)lysine <=> [Dihydrolipoyllysine-residue succinyltransferase] S-succinyldihydrolipoyllysine + Thiamin diphosphate (R03316, EC 1.2.4.2). Catalysed by 2-oxoglutarate dehydrogenase E1 component: sucA. Alternatively: 2-Oxoglutarate + Enzyme N6-(lipoyl)lysine <=> [Dihydrolipoyllysine-residue succinyltransferase] S-succinyldihydrolipoyllysine + CO2 (R01700, EC 1.2.4.2). Catalysed by 2-oxoglutarate dehydrogenase E1 component: sucA.
5. [Dihydrolipoyllysine-residue succinyltransferase] S-succinyldihydrolipoyllysine <=> Succinyl-CoA + Enzyme N6-(dihydrolipoyl)lysine. Succinyl-CoA + Enzyme N6-(dihydrolipoyl)lysine <=> CoA + [Dihydrolipoyllysine-residue succinyltransferase] S-succinyldihydrolipoyllysine (R02570, EC 2.3.1.61). Catalysed by 2-oxoglutarate dehydrogenase E2 component (dihydrolipoamide succinyltransferase): sucB (BN406_02908), BN406_05114.
6. Enzyme N6-(dihydrolipoyl)lysine <=> Enzyme N6-(lipoyl)lysine. Enzyme N6-(dihydrolipoyl)lysine + NAD+ <=> Enzyme N6-(lipoyl)lysine + NADH + H+ (R07618, EC 1.8.1.4). Catalysed by dihydrolipoyl dehydrogenase: lpdA (BN406_01183), lpdV (BN406_02792), LPD2 (BN406_02904), lpdA (BN406_06654).
7. Succinyl-CoA <=> Succinate. ATP + Succinate + CoA <=> ADP + Orthophosphate + Succinyl-CoA (R00405, EC 6.2.1.5). Catalysed by succinyl-CoA synthetase alpha subunit: sucD (BN406_02910); succinyl-CoA synthetase beta subunit: sucC (BN406_02911).
8. Succinate <=> Fumarate. Quinone + Succinate <=> Hydroquinone + Fumarate (R02164, EC 1.3.5.1). Catalysed by succinate dehydrogenase flavoprotein subunit: sdhA (BN406_02926); succinate dehydrogenase iron-sulfur subunit: sdhB (BN406_02925); succinate dehydrogenase cytochrome b subunit: sdhC (BN406_02928); succinate dehydrogenase membrane anchor subunit: sdhD (BN406_02927).
9. Fumarate <=> (S)-Malate. (S)-Malate <=> Fumarate + H2O (R01082, EC 4.2.1.2). Catalysed by fumarate hydratase, class II: fumC (BN406_01593).
10. (S)-Malate <=> Oxaloacetate. (S)-Malate + NAD+ <=> Oxaloacetate + NADH + H+ (R00342, EC 1.1.1.37). Catalysed by malate dehydrogenase: mdh (BN406_02912).

Pyruvate oxidation, pyruvate => acetyl-CoA (module M00307, complete in this genome):
1. Pyruvate + Thiamin diphosphate => 2-(alpha-Hydroxyethyl)thiamine diphosphate. Pyruvate + Thiamin diphosphate <=> 2-(alpha-Hydroxyethyl)thiamine diphosphate + CO2 (R00014, EC 1.2.4.1). Catalysed by pyruvate dehydrogenase E1 component subunit alpha: pdhA (BN406_01178); pyruvate dehydrogenase E1 component subunit beta: pdhB (BN406_01179).
2. 2-(alpha-Hydroxyethyl)thiamine diphosphate + Enzyme N6-(lipoyl)lysine <=> [Dihydrolipoyllysine-residue acetyltransferase] S-acetyldihydrolipoyllysine + Thiamin diphosphate (R03270, EC 1.2.4.1). Catalysed by pyruvate dehydrogenase E1 component subunit alpha: pdhA; pyruvate dehydrogenase E1 component subunit beta: pdhB.
3. [Dihydrolipoyllysine-residue acetyltransferase] S-acetyldihydrolipoyllysine <=> Acetyl-CoA + Enzyme N6-(dihydrolipoyl)lysine. Acetyl-CoA + Enzyme N6-(dihydrolipoyl)lysine <=> CoA + [Dihydrolipoyllysine-residue acetyltransferase] S-acetyldihydrolipoyllysine (R02569, EC 2.3.1.12). Catalysed by pyruvate dehydrogenase E2 component (dihydrolipoyllysine-residue acetyltransferase): pdhC (BN406_01180), pdhC (BN406_06653), acoC1 (BN406_06766), acoC3 (BN406_06774).
- Alternative to steps 1-3: Pyruvate => Acetyl-CoA. Pyruvate + CoA + NAD+ <=> Acetyl-CoA + CO2 + NADH + H+ (R00209, EC 1.2.1.104). Catalysed by pyruvate dehydrogenase E1 component subunit alpha: pdhA; pyruvate dehydrogenase E1 component subunit beta: pdhB; dihydrolipoyl dehydrogenase: lpdA, lpdV, LPD2; pyruvate dehydrogenase E2 component (dihydrolipoyllysine-residue acetyltransferase): pdhC, acoC1, acoC3.
4. Enzyme N6-(dihydrolipoyl)lysine <=> Enzyme N6-(lipoyl)lysine. Reaction R07618 (lpdA, lpdV, LPD2), as in step 6 of module M00009.

Further reactions:
- Oxaloacetate => Phosphoenolpyruvate. ATP + Oxaloacetate <=> ADP + Phosphoenolpyruvate + CO2 (R00341, EC 4.1.1.49). Catalysed by phosphoenolpyruvate carboxykinase (ATP): pckA (BN406_03179).
- Pyruvate => Oxaloacetate. ATP + Pyruvate + HCO3- <=> ADP + Orthophosphate + Oxaloacetate (R00344, EC 6.4.1.1). Catalysed by pyruvate carboxylase: pyc (BN406_03077).

Compounds on the reference map, across all species:
Pyruvate; Acetyl-CoA; 2-Oxoglutarate; Oxaloacetate; Succinate; Thiamin diphosphate; Phosphoenolpyruvate; Succinyl-CoA; Fumarate; (S)-Malate; Citrate; Isocitrate; cis-Aconitate; 2-(alpha-Hydroxyethyl)thiamine diphosphate; Oxalosuccinate; 3-Carboxy-1-hydroxypropyl-ThPP; Enzyme N6-(lipoyl)lysine; Enzyme N6-(dihydrolipoyl)lysine; [Dihydrolipoyllysine-residue succinyltransferase] S-succinyldihydrolipoyllysine; [Dihydrolipoyllysine-residue acetyltransferase] S-acetyldihydrolipoyllysine

Modules complete in this genome:
- Citrate cycle, first carbon oxidation, oxaloacetate => 2-oxoglutarate (M00010)
- Citrate cycle, second carbon oxidation, 2-oxoglutarate => oxaloacetate (M00011)
- Gluconeogenesis, oxaloacetate => fructose-6P (M00003)
- Citrate cycle (TCA cycle, Krebs cycle) (M00009)
- Pyruvate oxidation, pyruvate => acetyl-CoA (M00307)

Related pathways:
- Glycolysis / Gluconeogenesis; Ascorbate and aldarate metabolism; Fatty acid biosynthesis; Fatty acid degradation; Oxidative phosphorylation; Arginine biosynthesis; Alanine, aspartate and glutamate metabolism; Valine, leucine and isoleucine degradation; Tyrosine metabolism; D-Amino acid metabolism; Glyoxylate and dicarboxylate metabolism
